Arginine and proline metabolism in Streptococcus pneumoniae GA47760
Subsystem of AGORA2 Streptococcus pneumoniae GA47760, a genome-scale metabolic model of Streptococcus pneumoniae GA47760, version 2.01. It holds 14 reactions and 10 genes.

- 5-Deoxyadenosine + Water -> 5-deoxyribose + Adenine in the cytosol. 5-deoxyadenosine nuclosidase, no gene assigned.
- S-Adenosyl-L-methionine + proton -> S-Adenosylmethioninamine + Carbon dioxide in the cytosol. Adenosylmethionine Decarboxylase (EC 4.1.1.50), no gene assigned.
- L-arginine + Water -> L-citrulline + Ammonium in the cytosol. Arginine deiminase (EC 3.5.3.6), encoded by CN41_RS12785.
- L-arginine + proton -> agmatinium(2+) + Carbon dioxide in the cytosol. arginine decarboxylase (EC 4.1.1.19), encoded by CN41_RS06910.
- agmatinium(2+) + Water -> N-Carbamoylputrescine + Ammonium in the cytosol. Agmantine deiminase (EC 3.5.3.12), encoded by CN41_RS06970.
- ATP + Carbon dioxide + Ammonium <-> ADP + Carbamoyl phosphate + 2 proton in the cytosol. Carbamate kinase (EC 2.7.2.2), encoded by CN41_RS12795.
- 2-Oxoglutarate + erythro-4-hydroxy-L-glutamate(1-) -> 4-hydroxy-2-oxoglutarate(2-) + L-glutamate in the cytosol. L-Erythro-4-Hydroxyglutamate:2-Oxoglutarate Aminotransferase (EC 2.6.1.1), encoded by CN41_RS09755.
- 4-hydroxy-2-oxoglutarate(2-) <-> glyoxylate + Pyruvate in the cytosol. 2-dehydro-3-deoxy-phosphogluconate aldolase (EC 4.1.2.14), encoded by CN41_RS04340 and CN41_RS04340.
- ATP + L-glutamate -> ADP + L-Glutamate 5-phosphate in the cytosol. glutamate 5-kinase (EC 2.7.2.11), encoded by 760846.3.820.peg.
- L-Glutamate 5-phosphate + proton + Nicotinamide adenine dinucleotide phosphate - reduced <-> L-Glutamate 5-semialdehyde + Nicotinamide adenine dinucleotide phosphate + hydrogenphosphate in the cytosol. Glutamate-5-semialdehyde dehydrogenase, reversible (EC 1.2.1.41), encoded by 760846.3.821.peg.
- 5-Methylthioadenosine + Water -> 5-Methylthio-D-ribose + Adenine in the cytosol. methylthioadenosine nucleosidase (EC 3.2.2.16), encoded by CN41_RS07320 and CN41_RS07320.
- 2-Oxoglutarate + Ornithine -> L-Glutamate 5-semialdehyde + L-glutamate in the cytosol. ornithine transaminase (EC 2.6.1.13), no gene assigned.
- Nicotinamide adenine dinucleotide phosphate + L-proline <-> 1-Pyrroline-5-carboxylate + 2 proton + Nicotinamide adenine dinucleotide phosphate - reduced in the cytosol. L-ProlineNADP+ 5-oxidoreductase (EC 1.5.1.2), encoded by CN41_RS07030.
- Nicotinamide adenine dinucleotide + L-proline -> 1-Pyrroline-5-carboxylate + 2 proton + Nicotinamide adenine dinucleotide - reduced in the cytosol. L-ProlineNAD+ 5-Oxidoreductase (EC 1.5.1.2, 1.5.99.8), encoded by CN41_RS07030.

Genes: CN41_RS06970, CN41_RS12785, CN41_RS06910, CN41_RS12795, CN41_RS04340, CN41_RS09755, 760846.3.821.peg, 760846.3.820.peg, CN41_RS07320, CN41_RS07030